Fructose and mannose metabolism in Mycoplasma gallisepticum CA06_2006.052-5-2P
Subsystem of Path2Models BMID000000142576, a genome-scale metabolic model of Mycoplasma gallisepticum CA06_2006.052-5-2P. It holds 10 reactions and 6 genes.
The model assigns no subsystems; reactions are grouped by the KEGG pathway of their KEGG reaction, so a group may be only a fragment of its pathway. Arrows are two-way because the pipeline did not curate directions.

- D-fructofuranose 1,6-bisphosphate(4-) ⇌ D-glyceraldehyde 3-phosphate + glycerone phosphate in the intracellular. D-fructose-1,6-bisphosphate D-glyceraldehyde-3-phosphate-lyase (glycerone-phosphate-forming) (EC 4.1.2.13), encoded by HFMG06CAA_5157.
- glycerone phosphate ⇌ D-glyceraldehyde 3-phosphate in the intracellular. D-glyceraldehyde-3-phosphate aldose-ketose-isomerase (EC 5.3.1.1), encoded by HFMG06CAA_4558.
- D-glyceraldehyde + glycerone phosphate ⇌ D-fructofuranose 1-phosphate(2-) in the intracellular. D-Fructose 1-phosphate D-glyceraldehyde-3-phosphate-lyase (EC 4.1.2.13), encoded by HFMG06CAA_5157.
- 2 H(+) + Protein histidine + D-fructofuranose 1-phosphate(2-) ⇌ beta-D-fructofuranose + Protein N(pi)-phospho-L-histidine in the intracellular. Protein-N(pai)-phosphohistidine:sugar N(pai)-phosphotransferase (EC 2.7.1.69), encoded by HFMG06CAA_5185.
- 2 H(+) + Protein histidine + D-sorbitol-6-phosphate ⇌ D-mannitol + Protein N(pi)-phospho-L-histidine in the intracellular. Protein-N(pai)-phosphohistidine:sugar N(pai)-phosphotransferase (EC 2.7.1.69), encoded by HFMG06CAA_2889.
- H(+) + ADP + D-fructofuranose 1-phosphate(2-) ⇌ beta-D-fructofuranose + ATP in the intracellular. ATP:D-fructose 1-phosphotransferase (EC 2.7.1.3), encoded by HFMG06CAA_5185.
- H(+) + D-fructofuranose 1,6-bisphosphate(4-) + ADP ⇌ ATP + beta-D-fructofuranose 6-phosphate(2-) in the intracellular. ATP:D-fructose-6-phosphate 1-phosphotransferase (EC 2.7.1.11), encoded by HFMG06CAA_3714.
- beta-D-fructofuranose 6-phosphate(2-) ⇌ D-mannopyranose 6-phosphate(2-) in the intracellular. D-mannose-6-phosphate aldose-ketose-isomerase (EC 5.3.1.8), encoded by HFMG06CAA_5198.
- H2O + D-fructofuranose 1,6-bisphosphate(4-) ⇌ beta-D-fructofuranose 6-phosphate(2-) + phosphate in the intracellular. D-Fructose-1,6-bisphosphate 1-phosphohydrolase (EC 3.1.3.11), encoded by HFMG06CAA_3714.
- H(+) + D-fructofuranose 1,6-bisphosphate(4-) + phosphate ⇌ diphosphate(3-) + beta-D-fructofuranose 6-phosphate(2-) in the intracellular. diphosphate:D-fructose-6-phosphate 1-phosphotransferase (EC 2.7.1.90), encoded by HFMG06CAA_3714.